6-gingerol analog biosynthesis (engineered) in an organism or community that the file does not name
Subsystem of LPlantarum (Anna-cell/mimeco), a genome-scale metabolic model of an organism or community that the file does not name. It holds 33 reactions.

reaction | equation | compartment | EC | gene rule | PMID
rxn00873_c0: Butanoate:CoA ligase (AMP-forming) | ATP + CoA + Butyrate -> PPi + H+ + AMP + Butyryl-CoA | cytosol | 6.2.1.3 | - | -
rxn00947_c0: Palmitate:CoA ligase (AMP-forming) | ATP + CoA + Palmitate -> PPi + H+ + AMP + Palmitoyl-CoA | cytosol | 6.2.1.3 | - | -
rxn05247_c0: FACOAL140(ISO) | ATP + CoA + fa1 -> PPi + AMP + fa1coa | cytosol | 6.2.1.3 | - | -
rxn05248_c0: FACOAL150(anteiso) | ATP + CoA + fa4 -> PPi + AMP + fa4coa | cytosol | 6.2.1.3 | - | -
rxn05249_c0: FACOAL150(ISO) | ATP + CoA + fa3 -> PPi + AMP + fa3coa | cytosol | 6.2.1.3 | - | -
rxn05250_c0: FACOAL160(ISO) | ATP + CoA + fa6 -> PPi + AMP + fa6coa | cytosol | 6.2.1.3 | - | -
rxn05251_c0: FACOAL170(anteiso) | ATP + CoA + fa12 -> PPi + AMP + fa12coa | cytosol | 6.2.1.3 | - | -
rxn05252_c0: FACOAL170(ISO) | ATP + CoA + fa11 -> PPi + AMP + fa11coa | cytosol | 6.2.1.3 | - | -
rxn05736_c0: acyl-coenzyme A ligase | ATP + CoA + Myristic acid -> PPi + H+ + AMP + Myristoyl-CoA | cytosol | 6.2.1.3 | - | -
rxn08448_c0: fatty-acid-CoA ligase (decanoate transport via vectoral Co-A coupling) | ATP [cytosol] + CoA [cytosol] + H+ [extracellular space] + Decanoate [extracellular space] -> PPi [cytosol] + 2 H+ [cytosol] + AMP [cytosol] + Decanoyl-CoA [cytosol] | several | 6.2.1.3 | - | -
rxn08449_c0: fatty-acid-CoA ligase (dodecanoate transport via vectoral Co-A coupling) | ATP [cytosol] + CoA [cytosol] + H+ [extracellular space] + ddca [extracellular space] -> PPi [cytosol] + 2 H+ [cytosol] + AMP [cytosol] + Lauroyl-CoA [cytosol] | several | 6.2.1.3 | - | -
rxn08450_c0: fatty-acid-CoA ligase (tetradecanoate transport via vectoral Co-A coupling) | ATP [cytosol] + CoA [cytosol] + H+ [extracellular space] + Myristic acid [extracellular space] -> PPi [cytosol] + 2 H+ [cytosol] + AMP [cytosol] + Myristoyl-CoA [cytosol] | several | 6.2.1.3 | - | -
rxn08451_c0: fatty-acid-CoA ligase (tetradecenoate transport via vectoral Co-A coupling) | ATP [cytosol] + CoA [cytosol] + H+ [extracellular space] + tetradecenoate [extracellular space] -> PPi [cytosol] + H+ [cytosol] + AMP [cytosol] + Tetradecenoyl-CoA [cytosol] | several | 6.2.1.3 | - | -
rxn08452_c0: fatty-acid-CoA ligase (hexadecanoate transport via vectoral Co-A coupling) | ATP [cytosol] + CoA [cytosol] + H+ [extracellular space] + Palmitate [extracellular space] -> PPi [cytosol] + 2 H+ [cytosol] + AMP [cytosol] + Palmitoyl-CoA [cytosol] | several | 6.2.1.3 | - | -
rxn08453_c0: fatty-acid-CoA ligase (hexadecenoate transport via vectoral Co-A coupling) | ATP [cytosol] + CoA [cytosol] + H+ [extracellular space] + hexadecenoate [extracellular space] -> PPi [cytosol] + H+ [cytosol] + AMP [cytosol] + Hexadecenoyl-CoA [cytosol] | several | 6.2.1.3 | - | -
rxn08454_c0: fatty-acid-CoA ligase (octadecanoate transport via vectoral Co-A coupling) | ATP [cytosol] + CoA [cytosol] + H+ [extracellular space] + ocdca [extracellular space] -> PPi [cytosol] + 2 H+ [cytosol] + AMP [cytosol] + strcoa [cytosol] | several | 6.2.1.3 | - | -
rxn08455_c0: fatty-acid-CoA ligase (octadecenoate transport via vectoral Co-A coupling) | ATP [cytosol] + CoA [cytosol] + H+ [extracellular space] + octadecenoate [extracellular space] -> PPi [cytosol] + H+ [cytosol] + AMP [cytosol] + Octadecenoyl-CoA [cytosol] | several | 6.2.1.3 | - | -
rxn08456_c0: fatty-acid-CoA ligase (hexanoate transport via vectoral Co-A coupling) | ATP [cytosol] + CoA [cytosol] + H+ [extracellular space] + Hexanoate [extracellular space] -> PPi [cytosol] + 2 H+ [cytosol] + AMP [cytosol] + Hexanoyl-CoA [cytosol] | several | 6.2.1.3 | - | -
rxn08457_c0: fatty-acid-CoA ligase (octanoate transport via vectoral Co-A coupling) | ATP [cytosol] + CoA [cytosol] + H+ [extracellular space] + octanoate [extracellular space] -> PPi [cytosol] + 2 H+ [cytosol] + AMP [cytosol] + Octanoyl-CoA [cytosol] | several | 6.2.1.3 | - | -
rxn09444_c0: octanoyl-CoA ligase | ATP + CoA + octanoate -> PPi + H+ + AMP + Octanoyl-CoA | cytosol | 6.2.1.3 | - | -
rxn09447_c0: fatty-acid--CoA ligase (octadecynoate) | ATP + CoA + octadecynoate -> PPi + AMP + Octadecynoyl-CoA | cytosol | 6.2.1.3 | - | -
rxn09449_c0: acyl-coenzyme A ligase | ATP + CoA + ocdca -> PPi + H+ + AMP + strcoa | cytosol | 6.2.1.3 | - | -
rxn09452_c0: acyl-coenzyme A ligase | ATP + CoA + ddca -> PPi + H+ + AMP + Lauroyl-CoA | cytosol | 6.2.1.3 | - | -
rxn09453_c0: fatty-acid--CoA ligase (decanoate), peroxisomal | ATP + CoA + Decanoate -> PPi + H+ + AMP + Decanoyl-CoA | cytosol | 6.2.1.3 | - | -
rxn10019_c0: fatty-acid--CoA ligase (Iso-C16:1) | ATP + CoA + Fatty acid (Iso-C16:1) <-> PPi + H+ + AMP + Iso-C16:1 CoA | cytosol | 6.2.1.3 | - | -
rxn10020_c0: fatty-acid--CoA ligase (anteiso-C17:1) | ATP + CoA + Fatty acid (Anteiso-C17:1) <-> PPi + H+ + AMP + Anteiso-C17:1 CoA | cytosol | 6.2.1.3 | - | -
rxn10021_c0: fatty-acid--CoA ligase (Iso-C17:1) | ATP + CoA + Fatty acid (Iso-C17:1) <-> PPi + H+ + AMP + Iso-C17:1 CoA | cytosol | 6.2.1.3 | - | -
rxn10404_c0: fatty-acid--CoA ligase (Iso-C14:0) | ATP + CoA + fa1 -> PPi + AMP + Iso-C14:0 CoA | cytosol | 6.2.1.3 | - | -
rxn10405_c0: fatty-acid--CoA ligase (anteiso-C15:0) | ATP + CoA + fa4 -> PPi + AMP + Anteiso-C15:0 CoA | cytosol | 6.2.1.3 | - | -
rxn10406_c0: fatty-acid--CoA ligase (Iso-C15:0) | ATP + CoA + fa3 -> PPi + AMP + Iso-C15:0 CoA | cytosol | 6.2.1.3 | - | -
rxn10407_c0: fatty-acid--CoA ligase (Iso-C16:0) | ATP + CoA + fa6 -> PPi + AMP + Iso-C16:0 CoA | cytosol | 6.2.1.3 | - | -
rxn10409_c0: fatty-acid--CoA ligase (Iso-C17:0) | ATP + CoA + fa11 -> PPi + AMP + Iso-C17:0 CoA | cytosol | 6.2.1.3 | - | -
rxn12282_c0: acyl coa transferase (c18:1(c9)) | ATP + CoA + Oleate -> PPi + H+ + AMP + cis-octadec-9-enoyl-coa | cytosol | 6.2.1.3 | - | -